Aflatoxin biosynthesis in Corynebacterium variabile (strain DSM 44702 / JCM 12073 / NCIMB 30131)
Subsystem of Path2Models BMID000000141302, a genome-scale metabolic model of Corynebacterium variabile (strain DSM 44702 / JCM 12073 / NCIMB 30131). It holds 1 reaction and 4 genes.
The model assigns no subsystems; reactions are grouped by the KEGG pathway of their KEGG reaction, so a group may be only a fragment of its pathway. Arrows are two-way because the pipeline did not curate directions.

1. Acetyl-CoA:carbon-dioxide ligase (ADP-forming), EC 6.4.1.2
   H(+) + malonyl-CoA(5-) + ADP + phosphate ⇌ acetyl-CoA(4-) + ATP + bicarbonate  (intracellular)
   Genes: CVAR_0607 or CVAR_2091 or CVAR_2208 or CVAR_2518

Genes: CVAR_0607, CVAR_2091, CVAR_2208, CVAR_2518